Tetrahydrobiopterin metabolism in Klebsiella pneumoniae subsp pneumoniae ST512 K30BO
Subsystem of AGORA2 Klebsiella pneumoniae subsp pneumoniae ST512 K30BO, a genome-scale metabolic model of Klebsiella pneumoniae subsp pneumoniae ST512 K30BO, version 2.01. It holds 3 reactions and 4 genes.
Reactions are grouped by the subsystem they have in other AGORA2 strains.

- 6,7-dihydrobiopterin + H+ + NADH → NAD+ + 5,6,7,8-tetrahydrobiopterin in the cytoplasm. 6, 7-Dihydropteridine Reductase (EC 1.5.1.34), encoded by BN18_RS20530.
- GTP + H2O → 7,8-dihydroneopterin 3-triphosphate(4-) + Formate + H+ in the cytoplasm. GTP Cyclohydrolase I (EC 3.5.4.16), encoded by BN18_RS17005 or BN18_RS00285 or WP_004221648.1.
- 6,7-dihydrobiopterin + H+ + NADPH → NADP+ + 5,6,7,8-tetrahydrobiopterin in the cytoplasm. NADPH:6, 7-Dihydropteridine Oxidoreductase Ec:1.5.1.34, encoded by BN18_RS20530.

Genes: BN18_RS20530, BN18_RS17005, BN18_RS00285, WP_004221648.1